One subsystem of EMBL GEMs Treponema succinifaciens DSM 2489, a genome-scale metabolic model of Treponema succinifaciens DSM 2489: 5 reactions and 5 genes.
The model file names no subsystems; reactions are grouped by the subsystem or pathway that their identifiers have in BiGG, VMH, KEGG or MetaCyc, so a group may be only a fragment of its pathway.

1. Glutamine synthetase, EC 6.3.1.2
   ATP + L-Glutamate + Ammonium => ADP + L-Glutamine + H+ + Phosphate  (cytosol)
   Genes: TRESU_RS01095 [WP_013700483_1] or TRESU_RS01100 [WP_013700484_1]

2. Glutamate synthase  NADH2, EC 1.4.1.14
   2-Oxoglutarate + L-Glutamine + H+ + NADH => 2 L-Glutamate + NAD+  (cytosol)
   Genes: TRESU_RS01720 [WP_013700604_1]

3. Glutamate dehydrogenase  NAD, EC 1.4.1.4
   L-Glutamate + H2O + NAD+ => 2-Oxoglutarate + H+ + NADH + Ammonium  (cytosol)
   Genes: gdhA [WP_013702321_1]

4. Glutamate dehydrogenase (NADP), EC 1.4.1.4
   L-Glutamate + H2O + NADP+ <=> 2-Oxoglutarate + H+ + NADPH + Ammonium  (cytosol)
   Genes: gdhA [WP_013702321_1]

5. Glutamate synthase (NADPH), EC 1.4.1.13
   2-Oxoglutarate + L-Glutamine + H+ + NADPH => 2 L-Glutamate + NADP+  (cytosol)
   Genes: TRESU_RS01720 [WP_013700604_1] and gltB [WP_013700605_1]

Subsystem: Glutamate metabolism